Path2Models BMID000000142227: Sulfur metabolism
Organism: Salmonella enterica subsp. enterica serovar Javiana str. CFSAN001992
13 reactions and 23 genes.
The model assigns no subsystems; reactions are grouped by the KEGG pathway of their KEGG reaction, so a group may be only a fragment of its pathway. Arrows are two-way because the pipeline did not curate directions.

reaction | equation | compartment | EC | gene rule | PMID
O3-acetyl-L-serine:hydrogen-sulfide 2-amino-2-carboxyethyltransferase | acetate + L-cysteine zwitterion <=> O-acetyl-L-serine zwitterion + hydrogen sulfide | intracellular | 2.5.1.47, 2.5.1.49, 2.5.1.65, 4.2.99.8 | CFSAN001992_08915 or CFSAN001992_21375 or CFSAN001992_21425 or MetaCyc_GH9O_512_MONOMER or MetaCyc_GH9O_524_MONOMER | -
acetyl-CoA:L-serine O-acetyltransferase | CoA + O-acetyl-L-serine zwitterion <=> acetyl-CoA(4-) + L-serine | intracellular | 2.3.1.30 | CFSAN001992_15155 or MetaCyc_GH9O_4585_MONOMER | -
hydrogen-sulfide:NADP+ oxidoreductase | 3 H2O + 3 NADP(+) + hydrogen sulfide <=> 3 H(+) + 3 NADPH + HSO(3)(-) | intracellular | 1.8.1.2, 1.8.2.2 | CFSAN001992_18835 or CFSAN001992_18840 or MetaCyc_GH9O_3647_MONOMER or MetaCyc_GH9O_3648_MONOMER | -
adenosine 3',5'-bisphosphate,sulfite:oxidized-thioredoxin oxidoreductase (3'-phosphoadenosine-5'-phosphosulfate -forming) | H(+) + thioredoxin disulfide + adenosine 3',5'-bisphosphate + HSO(3)(-) <=> thioredoxin + 3'-phosphoadenosine-5'-phosphosulfate | intracellular | 1.8.4.8 | CFSAN001992_18845 or MetaCyc_GH9O_3646_MONOMER or MetaCyc_GH9O_3647_MONOMER or MetaCyc_GH9O_3648_MONOMER | -
ATP:adenylylsulfate 3'-phosphotransferase | H(+) + 3'-phosphoadenosine-5'-phosphosulfate + ADP <=> adenosine 5'-phosphosulfate + ATP | intracellular | 2.7.1.25 | CFSAN001992_18875 or CFSAN001992_11860 or MetaCyc_GH9O_3639_MONOMER | -
ATP:sulfate adenylyltransferase | H(+) + ATP + sulfate <=> diphosphate(3-) + adenosine 5'-phosphosulfate | intracellular | 2.7.7.4 | CFSAN001992_18865 or MetaCyc_GH9O_3640_MONOMER or MetaCyc_GH9O_3641_MONOMER | -
3'-Phospho-5'-adenylyl sulfate 3'-phosphohydrolase | H2O + 3'-phosphoadenosine-5'-phosphosulfate <=> adenosine 5'-phosphosulfate + phosphate | intracellular | 3.1.3.7 | CFSAN001992_11860 or CFSAN001992_18875 | -
ADP:sulfate adenylyltransferase | H(+) + sulfate + ADP <=> adenosine 5'-phosphosulfate + phosphate | intracellular | 2.7.7.5 | CFSAN001992_18865 | -
Adenylylsulfate sulfohydrolase | H2O + adenosine 5'-phosphosulfate <=> 2 H(+) + AMP + sulfate | intracellular | 3.6.2.1 | CFSAN001992_18865 | -
Hydrogen-sulfide:ferredoxin oxidoreductase | 8 H(+) + 3 reduced ferredoxin + HSO(3)(-) <=> 3 oxidized ferredoxin + 3 H2O + hydrogen sulfide | intracellular | 1.8.7.1 | CFSAN001992_18835 or CFSAN001992_18840 or MetaCyc_GH9O_3647_MONOMER or MetaCyc_GH9O_3648_MONOMER | -
hydrogen-sulfide:acceptor oxidoreductase | 3 H2O + hydrogen sulfide + an oxidized electron acceptor <=> 6 H(+) + AH2 + HSO(3)(-) | intracellular | 1.8.99.1 | CFSAN001992_18835 or CFSAN001992_18840 or MetaCyc_GH9O_380_MONOMER or MetaCyc_GH9O_3647_MONOMER or MetaCyc_GH9O_3648_MONOMER | -
thiosulfate:cyanide sulfurtranserase | H(+) + hydrogen cyanide + trioxidosulfanidosulfate(1-) <=> H(+) + isothiocyanic acid + HSO(3)(-) | intracellular | 2.8.1.1 | MetaCyc_GH9O_1569_MONOMER or MetaCyc_GH9O_4369_MONOMER | -
Succinyl-CoA:L-homoserine O-succinyltransferase | CoA + O-succinyl-L-homoserinate(1-) <=> L-homoserine zwitterion + succinyl-CoA(5-) | intracellular | 2.3.1.46 | CFSAN001992_12870 | -